Biosynthesis of unsaturated fatty acids - Escherichia coli O18:K1 PMV-1 (ExPEC)
KEGG pathway ecoi01040
Organism: Escherichia coli O18:K1 PMV-1 (ExPEC) (Prokaryotes > Bacteria > Enterobacteria > Escherichia)
Derived from the reference map by orthology, which does not show that the pathway is active here.
Class: Metabolism > Lipid metabolism

[Reactions]
- Palmitoyl-CoA => Hexadecanoic acid. Palmitoyl-CoA + H2O <=> CoA + Hexadecanoic acid (R01274, EC 3.1.2.2, 3.1.2.20, 3.1.2.-). Catalysed by acyl-CoA thioesterase I: tesA (ECOPMV1_00488); acyl-CoA thioesterase II: tesB (ECOPMV1_00439); acyl-CoA thioesterase: ECOPMV1_01386.
